KBase model GCF_000196275.1: genome-scale metabolic model of Deinococcus geothermalis DSM 11300

The model has 1170 reactions, 1072 metabolites and 759 genes. Metabolites by compartment: cytosol 992, extracellular space 80.
The model file names no subsystems; reactions are grouped by the subsystem or pathway that their identifiers have in BiGG, VMH, KEGG or MetaCyc, so a group may be only a fragment of its pathway.

Subsystems (reactions, genes):
- Reactions with no subsystem: 199, 173
- Exchange and demand reactions: 83, 0
- Glycerophospholipid metabolism: 79, 11
- Purine metabolism: 60, 44
- Transport: 48, 49
- Pyrimidine metabolism: 46, 37
- Porphyrin and chlorophyll metabolism: 33, 20
- Fatty acid biosynthesis: 29, 16
- Transport, Inner Membrane: 28, 55
- Arginine and proline metabolism: 23, 21
- Glycine, serine and threonine metabolism: 23, 25
- Valine, leucine and isoleucine degradation: 21, 18
- Fatty acid elongation: 18, 10
- Phenylalanine, tyrosine and tryptophan biosynthesis: 18, 20
- Lipopolysaccharide biosynthesis: 18, 0
- Folate biosynthesis: 17, 13
- Glycolysis / Gluconeogenesis: 17, 22
- Pentose phosphate pathway: 17, 19
- Alanine, aspartate and glutamate metabolism: 16, 21
- Glyoxylate and dicarboxylate metabolism: 13, 14
- Histidine metabolism: 13, 13
- Terpenoid backbone biosynthesis: 13, 9
- Nicotinate and nicotinamide metabolism: 13, 12
- Amino sugar and nucleotide sugar metabolism: 13, 14
- Ubiquinone and other terpenoid-quinone biosynthesis: 13, 6
- Cysteine and methionine metabolism: 12, 9
- Starch and sucrose metabolism: 11, 10
- Citrate cycle (TCA cycle): 11, 9
- Pantothenate and CoA biosynthesis: 11, 9
- Oxidative Phosphorylation: 10, 13
- Lipopolysaccharide Biosynthesis / Recycling: 10, 0
- Riboflavin metabolism: 9, 5
- Valine, leucine and isoleucine biosynthesis: 9, 7
- Lysine biosynthesis: 9, 5
- Inorganic Ion Transport and Metabolism: 8, 20
- Vitamin B6 metabolism: 8, 6
- Fructose and mannose metabolism: 8, 8
- Pyruvate metabolism: 8, 11
- Peptidoglycan biosynthesis: 7, 4
- Thiamine metabolism: 7, 5
- Propanoate metabolism: 7, 7
- Tyrosine metabolism: 6, 4
- Fatty Acid Degradation: 6, 13
- One carbon pool by folate: 6, 4
- Alternate Carbon Metabolism: 5, 7
- Streptomycin biosynthesis: 5, 6
- Galactose metabolism: 5, 7
- Benzoate degradation: 4, 5
- Pentose and glucuronate interconversions: 4, 6
- Tryptophan metabolism: 4, 4
- Cofactor and Prosthetic Group Biosynthesis: 4, 7
- L-lysine biosynthesis V: 4, 4
- Carotenoid biosynthesis: 3, 1
- Methane metabolism: 3, 3
- Nitrogen metabolism: 3, 4
- Phenylalanine metabolism: 3, 4
- beta-Alanine metabolism: 3, 6
- Lysine degradation: 3, 5
- D-Glutamine and D-glutamate metabolism: 3, 3
- Synthesis and degradation of ketone bodies: 3, 5
- glycerol-3-phosphate to cytochrome bo oxidase electron transfer: 2, 1
- Taurine and hypotaurine metabolism: 2, 2
- Transport, Vacuolar: 2, 1
- Inositol phosphate metabolism: 2, 1
- Carbon fixation in photosynthetic organisms: 2, 2
- Sulfur metabolism: 2, 1
- Threonine and Lysine Metabolism: 2, 1
- superpathway of chorismate metabolism: 2, 1
- Citric Acid Cycle: 2, 3
- Glutathione metabolism: 2, 5
- adenosylcobalamin biosynthesis II (aerobic): 2, 1
- D-Alanine metabolism: 2, 1
- Butanoate metabolism: 2, 3
- aerobic respiration I (cytochrome c): 2, 5
- Ascorbate and aldarate metabolism: 2, 1
- Glycerolipid metabolism: 2, 2
- long-chain fatty acid activation: 2, 2
- Valine, leucine, and isoleucine metabolism: 2, 3
- Lipid A-core biosynthesis (E. coli K-12): 2, 0
- Biosynthesis of siderophore group nonribosomal peptides: 1, 1
- S-adenosyl-L-methionine cycle I: 1, 1
- (aminomethyl)phosphonate degradation: 1, 2
- Cysteine Metabolism: 1, 1
- Purine and Pyrimidine Biosynthesis: 1, 1
- Transport, extracellular: 1, 1
- Cyanoamino acid metabolism: 1, 1
- glycerol degradation I: 1, 1
- catechol degradation to beta-ketoadipate: 1, 1
- Teichoic acid biosynthesis: 1, 1
- superpathway of phospholipid biosynthesis I (bacteria): 1, 2
- Peptidoglycan Metabolism: 1, 1
- superoxide radicals degradation: 1, 1
- Oxidoreduction of electron transfer metabolites: 1, 15
- rubber biosynthesis: 1, 1
- Lipids: 1, 3
- heterolactic fermentation: 1, 1
- Biotin metabolism: 1, 1
- acetoin degradation: 1, 2
- ophiobolin F biosynthesis: 1, 1
- enterobacterial common antigen biosynthesis: 1, 1
- Quinone Biosynthesis: 1, 1
- pyruvate fermentation to hexanol (engineered): 1, 3
- Carbon fixation pathways in prokaryotes: 1, 3
- superpathway of cytosolic glycolysis (plants), pyruvate dehydrogenase and TCA cycle: 1, 3
- Channel-type facilitator: 1, 2
- trehalose biosynthesis I: 1, 1
- Nucleotide Metabolism: 1, 1
- arsenic detoxification (mammals): 1, 2
- Aminobenzoate degradation: 1, 2
- superpathway of histidine, purine, and pyrimidine biosynthesis: 1, 1
- Transport, Outer Membrane Porin: 1, 1
- Respiration: 1, 1
- sedoheptulose bisphosphate bypass: 1, 1
- pentose phosphate pathway (oxidative branch) I: 1, 1
- Fatty acid activation: 1, 2
- L-lysine biosynthesis I: 1, 0
- Fatty acid synthesis: 1, 0
- superpathway of (Kdo)2-lipid A biosynthesis: 1, 0

Biomass reaction GramNegativeBiomass auto biomass: 35.5403 H2O + 40.1102 ATP + 0.00309647 NAD + 0.00309647 NADP + 0.00309647 CoA + 0.00309647 FAD + 0.00309647 Pyridoxal phosphate + 0.00309647 S-Adenosyl-L-methionine + 0.219088 L-Glutamate + 0.00309647 Heme + 0.00309647 Mn2+ + 0.50987 Glycine + 0.00309647 Zn2+ + 0.427934 L-Alanine + 0.135407 GTP + 0.285438 L-Lysine + 0.200831 L-Aspartate + 0.00309647 GSH + 0.00309647 Sulfate + 0.246697 L-Arginine + 0.0841036 CTP + 0.219088 L-Glutamine + 0.179456 L-Serine + 0.00309647 TPP + 0.00309647 Cu2+ + 0.127801 L-Methionine + 0.0908319 UTP + 0.00309647 Ca2+ + 0.0472019 L-Tryptophan + 0.154519 L-Phenylalanine + 0.120677 L-Tyrosine + 0.0761465 L-Cysteine + 0.00309647 Tetrahydrofolate + 0.00309647 Cl- + 0.375389 L-Leucine + 0.010732 dATP + 0.00309647 Putrescine + 0.0792636 L-Histidine + 0.184355 L-Proline + 0.200831 L-Asparagine + 0.00309647 Co2+ + 0.352233 L-Valine + 0.211073 L-Threonine + 0.00309647 Calomide + 0.00309647 10-Formyltetrahydrofolate + 0.00309647 K+ + 0.00309647 Riboflavin + 0.0213039 dGTP + 0.00309647 Mg + 0.00309647 Spermidine + 0.241799 L-Isoleucine + 0.00309647 5-Methyltetrahydrofolate + 0.0213039 dCTP + 0.010732 TTP + 0.00309647 Siroheme + 0.0250106 Bactoprenyl diphosphate + 0.00309647 Fe2+ + 0.00309647 fe3 + 0.00309647 ACP + 0.00309647 2-Demethylmenaquinone 8 + 0.0250106 core oligosaccharide lipid A + 0.00309647 Menaquinone 8 + 0.010648 phosphatidylethanolamine dioctadecanoyl + 0.010648 Phosphatidylglycerol dioctadecanoyl + 0.00309647 Ubiquinone-8 + 0.0250106 Peptidoglycan polymer (n subunits) + 0.010648 Diisoheptadecanoylphosphatidylethanolamine + 0.010648 Dianteisoheptadecanoylphosphatidylethanolamine + 0.010648 Diisoheptadecanoylphosphatidylglycerol + 0.010648 Dianteisoheptadecanoylphosphatidylglycerol + 0.010648 Stearoylcardiolipin (B. subtilis) + 0.010648 Isoheptadecanoylcardiolipin (B. subtilis) + 0.010648 Anteisoheptadecanoylcardiolipin (B. subtilis) + Protein biosynthesis + DNA replication + RNA transcription => 40 ADP + 39.9969 Phosphate + 0.48459 PPi + 40 H+ + 0.00309647 Dimethylbenzimidazole + 0.00309647 Cobinamide + Biomass + 0.00309647 apo-ACP + 0.0250106 Peptidoglycan polymer (n-1 subunits)